Biosynthesis of cofactors - Belliella baltica
KEGG pathway bbd01240
Organism: Belliella baltica (Prokaryotes > Bacteria > Bacteroidota > Belliella)
The steps and any description are KEGG's general ones. This genome's genes are matched to them by orthology.
Class: Pathway map

## Heme biosynthesis, plants and bacteria, glutamate => heme (module M00121, complete in this genome)
Step 1: L-Glutamate => L-Glutamyl-tRNA(Glu). tRNA(Glu) + L-Glutamate + ATP <=> L-Glutamyl-tRNA(Glu) + Diphosphate + AMP (R05578, EC 6.1.1.17). Catalysed by glutamyl-tRNA synthetase: Belba_1238, Belba_3092.
Step 2: L-Glutamyl-tRNA(Glu) => (S)-4-Amino-5-oxopentanoate. L-Glutamyl-tRNA(Glu) + NADPH + H+ <=> (S)-4-Amino-5-oxopentanoate + tRNA(Glu) + NADP+ (R04109, EC 1.2.1.70). Catalysed by glutamyl-tRNA reductase: Belba_3682.
Step 3: (S)-4-Amino-5-oxopentanoate => 5-Aminolevulinate. 5-Aminolevulinate <=> (S)-4-Amino-5-oxopentanoate (R02272, EC 5.4.3.8). Catalysed by glutamate-1-semialdehyde 2,1-aminomutase: Belba_0185.
Step 4: 5-Aminolevulinate => Porphobilinogen. 2 5-Aminolevulinate <=> Porphobilinogen + 2 H2O (R00036, EC 4.2.1.24). Catalysed by porphobilinogen synthase: Belba_0225.
Step 5: Porphobilinogen => Hydroxymethylbilane. 4 Porphobilinogen + H2O <=> Hydroxymethylbilane + 4 Ammonia (R00084, EC 2.5.1.61). Catalysed by hydroxymethylbilane synthase: Belba_0315.
Step 6: Hydroxymethylbilane => Uroporphyrinogen III. Hydroxymethylbilane <=> Uroporphyrinogen III + H2O (R03165, EC 4.2.1.75). Catalysed by uroporphyrinogen-III synthase: Belba_0670.
Step 7: Uroporphyrinogen III => Coproporphyrinogen III. Uroporphyrinogen III <=> Coproporphyrinogen III + 4 CO2 (R03197, EC 4.1.1.37). Catalysed by uroporphyrinogen decarboxylase: Belba_0230.
Step 8: Coproporphyrinogen III => Protoporphyrinogen IX. Coproporphyrinogen III + Oxygen <=> Protoporphyrinogen IX + 2 CO2 + 2 H2O (R03220, EC 1.3.3.3). Catalysed by coproporphyrinogen III oxidase: Belba_2650. Alternatively: Coproporphyrinogen III + 2 S-Adenosyl-L-methionine <=> Protoporphyrinogen IX + 2 CO2 + 2 L-Methionine + 2 5'-Deoxyadenosine (R06895, EC 1.3.98.3). Catalysed by oxygen-independent coproporphyrinogen III oxidase: Belba_3764.
Step 9: Protoporphyrinogen IX => Protoporphyrin. Protoporphyrinogen IX + 3 Acceptor <=> Protoporphyrin + 3 Reduced acceptor (R12605, EC 1.3.99.-). Catalysed by protoporphyrinogen IX oxidase: Belba_0004.
Step 10: Protoporphyrin => Heme. Protoporphyrin + Fe2+ <=> Heme + 2 H+ (R00310, EC 4.98.1.1). Catalysed by protoporphyrin/coproporphyrin ferrochelatase: Belba_1399.

## Pyrimidine ribonucleotide biosynthesis, UMP => UDP/UTP,CDP/CTP (module M00052, complete in this genome)
Step 1: UMP <=> UDP. ATP + UMP <=> ADP + UDP (R00158, EC 2.7.4.22). Catalysed by uridylate kinase: Belba_1688.
Step 2: UDP <=> UTP. ATP + UDP <=> ADP + UTP (R00156, EC 2.7.4.6). Catalysed by nucleoside-diphosphate kinase: Belba_1485.
Step 3: UTP => CTP. ATP + UTP + Ammonia <=> ADP + Orthophosphate + CTP (R00571, EC 6.3.4.2). Catalysed by CTP synthase: Belba_3120. Alternatively: ATP + UTP + L-Glutamine + H2O <=> ADP + Orthophosphate + CTP + L-Glutamate (R00573, EC 6.3.4.2). Catalysed by CTP synthase: Belba_3120.
Step 4: CTP <=> CDP. ATP + CDP <=> ADP + CTP (R00570, EC 2.7.4.6). Catalysed by nucleoside-diphosphate kinase: Belba_1485.

## Coenzyme A biosynthesis, pantothenate => CoA (module M00120, complete in this genome)
Step 1: Pantothenate => D-4'-Phosphopantothenate. ATP + Pantothenate <=> ADP + D-4'-Phosphopantothenate (R03018, EC 2.7.1.33). Catalysed by type III pantothenate kinase: Belba_0606, Belba_1169.
Step 2: D-4'-Phosphopantothenate => (R)-4'-Phosphopantothenoyl-L-cysteine. CTP + D-4'-Phosphopantothenate + L-Cysteine <=> CMP + Diphosphate + (R)-4'-Phosphopantothenoyl-L-cysteine (R04231, EC 6.3.2.5). Catalysed by phosphopantothenoylcysteine decarboxylase / phosphopantothenate---cysteine ligase: Belba_0401.
Step 3: (R)-4'-Phosphopantothenoyl-L-cysteine => Pantetheine 4'-phosphate. (R)-4'-Phosphopantothenoyl-L-cysteine <=> Pantetheine 4'-phosphate + CO2 (R03269, EC 4.1.1.36). Catalysed by phosphopantothenoylcysteine decarboxylase / phosphopantothenate---cysteine ligase: Belba_0401.
Step 4: Pantetheine 4'-phosphate => Dephospho-CoA. ATP + Pantetheine 4'-phosphate <=> Diphosphate + Dephospho-CoA (R03035, EC 2.7.7.3). Catalysed by pantetheine-phosphate adenylyltransferase: Belba_2289.
Step 5: Dephospho-CoA => CoA. ATP + Dephospho-CoA <=> ADP + CoA (R00130, EC 2.7.1.24). Catalysed by dephospho-CoA kinase: Belba_0528.

## Adenine ribonucleotide biosynthesis, IMP => ADP,ATP (module M00049, complete in this genome)
Step 1: IMP => N6-(1,2-Dicarboxyethyl)-AMP. GTP + IMP + L-Aspartate <=> GDP + Orthophosphate + N6-(1,2-Dicarboxyethyl)-AMP (R01135, EC 6.3.4.4). Catalysed by adenylosuccinate synthase: Belba_1939.
Step 2: N6-(1,2-Dicarboxyethyl)-AMP => AMP. N6-(1,2-Dicarboxyethyl)-AMP <=> Fumarate + AMP (R01083, EC 4.3.2.2). Catalysed by adenylosuccinate lyase: Belba_3673.
Step 3: AMP => ADP. ATP + AMP <=> 2 ADP (R00127, EC 2.7.4.3). Catalysed by adenylate kinase: Belba_0476.
Step 4: ADP => ATP. ATP + NDP <=> ADP + Nucleoside triphosphate (R00331, EC 2.7.4.6). Catalysed by nucleoside-diphosphate kinase: Belba_1485.

## C1-unit interconversion, prokaryotes (module M00140, complete in this genome)
Step 1: Tetrahydrofolate => 5,10-Methylenetetrahydrofolate. 5,10-Methylenetetrahydrofolate + Glycine + H2O <=> Tetrahydrofolate + L-Serine (R00945, EC 2.1.2.1). Catalysed by glycine hydroxymethyltransferase: Belba_1192.
Step 2: 5,10-Methylenetetrahydrofolate <=> 5,10-Methenyltetrahydrofolate. 5,10-Methylenetetrahydrofolate + NADP+ <=> 5,10-Methenyltetrahydrofolate + NADPH (R01220, EC 1.5.1.5). Catalysed by methylenetetrahydrofolate dehydrogenase (NADP+) / methenyltetrahydrofolate cyclohydrolase: Belba_3700.
Step 3: 5,10-Methenyltetrahydrofolate <=> 10-Formyltetrahydrofolate. 5,10-Methenyltetrahydrofolate + H2O <=> 10-Formyltetrahydrofolate + H+ (R01655, EC 3.5.4.9). Catalysed by methylenetetrahydrofolate dehydrogenase (NADP+) / methenyltetrahydrofolate cyclohydrolase: Belba_3700.
Step 4: 10-Formyltetrahydrofolate => Tetrahydrofolate. Tetrahydrofolate + Formate + ATP <=> ADP + Orthophosphate + 10-Formyltetrahydrofolate (R00943, EC 6.3.4.3). Catalysed by formate--tetrahydrofolate ligase: Belba_3479.

## Lipoic acid biosynthesis, plants and bacteria, octanoyl-ACP => dihydrolipoyl-E2/H (module M00881, complete in this genome)
Step 1: Octanoyl-[acp] => [Lipoyl-carrier protein E2]-N6-octanoyl-L-lysine. Octanoyl-[acp] + Lipoyl-carrier protein E2 <=> [Lipoyl-carrier protein E2]-N6-octanoyl-L-lysine + Acyl-carrier protein (R12427, EC 2.3.1.181). Catalysed by lipoyl(octanoyl) transferase: Belba_3833.
Step 2: [Lipoyl-carrier protein E2]-N6-octanoyl-L-lysine => Enzyme N6-(dihydrolipoyl)lysine. [Lipoyl-carrier protein E2]-N6-octanoyl-L-lysine + [Fe-S] cluster scaffold protein carrying a [4Fe-4S]2+ cluster + 2 S-Adenosyl-L-methionine + 2 Reduced [2Fe-2S] ferredoxin + 8 H+ <=> Enzyme N6-(dihydrolipoyl)lysine + [Fe-S] cluster scaffold protein + 2 Hydrogen sulfide + 4 Fe2+ + 2 L-Methionine + 2 5'-Deoxyadenosine + 2 Oxidized [2Fe-2S] ferredoxin (R12423, EC 2.8.1.8). Catalysed by lipoyl synthase: Belba_1539.
Step 3: From the substrate of step 1: Octanoyl-[acp] => [Glycine cleavage system H]-N6-octanoyl-L-lysine. Octanoyl-[acp] + Glycine cleavage system H <=> [Glycine cleavage system H]-N6-octanoyl-L-lysine + Acyl-carrier protein (R12428, EC 2.3.1.181). Catalysed by lipoyl(octanoyl) transferase: Belba_3833.
Step 4: [Glycine cleavage system H]-N6-octanoyl-L-lysine => Dihydrolipoylprotein. [Glycine cleavage system H]-N6-octanoyl-L-lysine + [Fe-S] cluster scaffold protein carrying a [4Fe-4S]2+ cluster + 2 S-Adenosyl-L-methionine + 2 Reduced [2Fe-2S] ferredoxin + 8 H+ <=> Dihydrolipoylprotein + [Fe-S] cluster scaffold protein + 2 Hydrogen sulfide + 4 Fe2+ + 2 L-Methionine + 2 5'-Deoxyadenosine + 2 Oxidized [2Fe-2S] ferredoxin (R12424, EC 2.8.1.8). Catalysed by lipoyl synthase: Belba_1539.

## Riboflavin biosynthesis, plants and bacteria, GTP => riboflavin/FMN/FAD (module M00125, partly present)
Step 1: GTP => 2,5-Diamino-6-(5-phospho-D-ribosylamino)pyrimidin-4(3H)-one. GTP + 4 H2O <=> Formate + 2,5-Diamino-6-(5-phospho-D-ribosylamino)pyrimidin-4(3H)-one + 2 Orthophosphate (R00425, EC 3.5.4.25). Catalysed by 3,4-dihydroxy 2-butanone 4-phosphate synthase / GTP cyclohydrolase II: Belba_3354.
Step 2: 2,5-Diamino-6-(5-phospho-D-ribosylamino)pyrimidin-4(3H)-one => 5-Amino-6-(5'-phosphoribosylamino)uracil. 2,5-Diamino-6-(5-phospho-D-ribosylamino)pyrimidin-4(3H)-one + H2O <=> 5-Amino-6-(5'-phosphoribosylamino)uracil + Ammonia (R03459, EC 3.5.4.26). Catalysed by diaminohydroxyphosphoribosylaminopyrimidine deaminase / 5-amino-6-(5-phosphoribosylamino)uracil reductase: Belba_0626.
Step 3: 5-Amino-6-(5'-phosphoribosylamino)uracil => 5-Amino-6-(5'-phospho-D-ribitylamino)uracil. 5-Amino-6-(5'-phospho-D-ribitylamino)uracil + NADP+ <=> 5-Amino-6-(5'-phosphoribosylamino)uracil + NADPH + H+ (R03458, EC 1.1.1.193). Catalysed by diaminohydroxyphosphoribosylaminopyrimidine deaminase / 5-amino-6-(5-phosphoribosylamino)uracil reductase: Belba_0626.
Step 4: 5-Amino-6-(5'-phospho-D-ribitylamino)uracil => 5-Amino-6-(1-D-ribitylamino)uracil. Reaction R07280. No gene is listed for this step.
Step 5: New starting compound: D-Ribulose 5-phosphate => L-3,4-Dihydroxybutan-2-one 4-phosphate. D-Ribulose 5-phosphate <=> L-3,4-Dihydroxybutan-2-one 4-phosphate + Formate (R07281, EC 4.1.99.12). Catalysed by 3,4-dihydroxy 2-butanone 4-phosphate synthase / GTP cyclohydrolase II: Belba_3354.
Step 6: 5-Amino-6-(1-D-ribitylamino)uracil + L-3,4-Dihydroxybutan-2-one 4-phosphate => 6,7-Dimethyl-8-(D-ribityl)lumazine. 5-Amino-6-(1-D-ribitylamino)uracil + L-3,4-Dihydroxybutan-2-one 4-phosphate <=> 6,7-Dimethyl-8-(D-ribityl)lumazine + 2 H2O + Orthophosphate (R04457, EC 2.5.1.78). Catalysed by 6,7-dimethyl-8-ribityllumazine synthase: Belba_1152.
Step 7: 6,7-Dimethyl-8-(D-ribityl)lumazine => Riboflavin. 2 6,7-Dimethyl-8-(D-ribityl)lumazine <=> Riboflavin + 5-Amino-6-(1-D-ribitylamino)uracil (R00066, EC 2.5.1.9). Catalysed by riboflavin synthase: Belba_2648.
Step 8: Riboflavin => FMN. ATP + Riboflavin <=> ADP + FMN (R00549, EC 2.7.1.26). Catalysed by riboflavin kinase / FMN adenylyltransferase: Belba_3568.
Step 9: FMN => FAD. ATP + FMN <=> Diphosphate + FAD (R00161, EC 2.7.7.2). Catalysed by riboflavin kinase / FMN adenylyltransferase: Belba_3568.

## Siroheme biosynthesis, glutamyl-tRNA => siroheme (module M00846, partly present)
Step 1: L-Glutamyl-tRNA(Glu) => (S)-4-Amino-5-oxopentanoate. Reaction R04109 (Belba_3682), as in step 2 of module M00121.
Step 2: (S)-4-Amino-5-oxopentanoate => 5-Aminolevulinate. Reaction R02272 (Belba_0185), as in step 3 of module M00121.
Step 3: 5-Aminolevulinate => Porphobilinogen. Reaction R00036 (Belba_0225), as in step 4 of module M00121.
Step 4: Porphobilinogen => Hydroxymethylbilane. Reaction R00084 (Belba_0315), as in step 5 of module M00121.
Step 5: Hydroxymethylbilane => Uroporphyrinogen III. Reaction R03165 (Belba_0670), as in step 6 of module M00121.
Step 6: Uroporphyrinogen III => Precorrin 2. 2 S-Adenosyl-L-methionine + Uroporphyrinogen III <=> 2 S-Adenosyl-L-homocysteine + Precorrin 2 (R03194, EC 2.1.1.107). Catalysed by uroporphyrin-III C-methyltransferase: Belba_0692.
Step 7: Precorrin 2 => Sirohydrochlorin. Precorrin 2 + NAD+ <=> Sirohydrochlorin + NADH + H+ (R03947, EC 1.3.1.76). Catalysed by precorrin-2 dehydrogenase: Belba_0691.
Step 8: Sirohydrochlorin => Siroheme. Reaction R02864. No gene is listed for this step.

## Tetrahydrofolate biosynthesis, mediated by ribA and trpF, GTP => THF (module M00840, partly present)
Step 1: GTP => 2,5-Diamino-6-(5-phospho-D-ribosylamino)pyrimidin-4(3H)-one. Reaction R00425 (Belba_3354), as in step 1 of module M00125.
Step 2: 2,5-Diamino-6-(5-phospho-D-ribosylamino)pyrimidin-4(3H)-one => Dihydroneopterin phosphate. Reaction R11072. No gene is listed for this step.
Step 3: Dihydroneopterin phosphate => 7,8-Dihydroneopterin. Reaction R04621. No gene is listed for this step.
Step 4: 7,8-Dihydroneopterin => 6-(Hydroxymethyl)-7,8-dihydropterin. 7,8-Dihydroneopterin <=> Glycolaldehyde + 6-(Hydroxymethyl)-7,8-dihydropterin (R03504, EC 4.1.2.25). Catalysed by 7,8-dihydroneopterin aldolase/epimerase/oxygenase: Belba_2080.
Step 5: 6-(Hydroxymethyl)-7,8-dihydropterin => 6-Hydroxymethyl-7,8-dihydropterin diphosphate. ATP + 6-(Hydroxymethyl)-7,8-dihydropterin <=> AMP + 6-Hydroxymethyl-7,8-dihydropterin diphosphate (R03503, EC 2.7.6.3). Catalysed by 2-amino-4-hydroxy-6-hydroxymethyldihydropteridine diphosphokinase: Belba_1883.
Step 6: From the product of step 4: 6-(Hydroxymethyl)-7,8-dihydropterin => Dihydropteroate. 6-(Hydroxymethyl)-7,8-dihydropterin + 4-Aminobenzoate <=> Dihydropteroate + H2O (R03066, EC 2.5.1.15). Catalysed by dihydropteroate synthase: Belba_0160.
Step 7: From the product of step 5: 6-Hydroxymethyl-7,8-dihydropterin diphosphate => Dihydropteroate. 6-Hydroxymethyl-7,8-dihydropterin diphosphate + 4-Aminobenzoate <=> Diphosphate + Dihydropteroate (R03067, EC 2.5.1.15). Catalysed by dihydropteroate synthase: Belba_0160.
Step 8: Dihydropteroate => Dihydrofolate. ATP + Dihydropteroate + L-Glutamate <=> ADP + Orthophosphate + Dihydrofolate (R02237, EC 6.3.2.12, 6.3.2.17). Catalysed by dihydrofolate synthase / folylpolyglutamate synthase: Belba_3019.
Step 9: Dihydrofolate <=> Tetrahydrofolate. Tetrahydrofolate + NAD+ <=> Dihydrofolate + NADH + H+ (R00936, EC 1.5.1.3). Catalysed by dihydrofolate reductase: Belba_3552. Alternatively: Tetrahydrofolate + NADP+ <=> Dihydrofolate + NADPH + H+ (R00939, EC 1.5.1.3). Catalysed by dihydrofolate reductase: Belba_3552.

## NAD biosynthesis, tryptophan => quinolinate => NAD (module M00912, partly present)
Step 1: L-Tryptophan => L-Formylkynurenine. L-Tryptophan + Oxygen <=> L-Formylkynurenine (R00678, EC 1.13.11.11). Catalysed by tryptophan 2,3-dioxygenase: Belba_3044.
Step 2: L-Formylkynurenine => L-Kynurenine. Reaction R01959. No gene is listed for this step.
Step 3: L-Kynurenine => 3-Hydroxy-L-kynurenine. L-Kynurenine + Oxygen + NADPH + H+ <=> 3-Hydroxy-L-kynurenine + NADP+ + H2O (R01960, EC 1.14.13.9). Catalysed by kynurenine 3-monooxygenase: Belba_0758.
Step 4: 3-Hydroxy-L-kynurenine => 3-Hydroxyanthranilate. 3-Hydroxy-L-kynurenine + H2O <=> 3-Hydroxyanthranilate + L-Alanine (R02668, EC 3.7.1.3). Catalysed by kynureninase: Belba_0757.
Step 5: 3-Hydroxyanthranilate => 2-Amino-3-carboxymuconate semialdehyde. 3-Hydroxyanthranilate + Oxygen <=> 2-Amino-3-carboxymuconate semialdehyde (R02665, EC 1.13.11.6). Catalysed by 3-hydroxyanthranilate 3,4-dioxygenase: Belba_0756.
Step 6: 2-Amino-3-carboxymuconate semialdehyde => Quinolinate. Quinolinate + H2O <=> 2-Amino-3-carboxymuconate semialdehyde (R04293). Non-enzymatic.
Step 7: Quinolinate => Nicotinate D-ribonucleotide. Nicotinate D-ribonucleotide + Diphosphate + CO2 <=> Quinolinate + 5-Phospho-alpha-D-ribose 1-diphosphate (R03348, EC 2.4.2.19). Catalysed by nicotinate-nucleotide pyrophosphorylase (carboxylating): Belba_1161.
Step 8: Nicotinate D-ribonucleotide => Deamino-NAD+. ATP + Nicotinate D-ribonucleotide <=> Diphosphate + Deamino-NAD+ (R03005, EC 2.7.7.18). Catalysed by nicotinate-nucleotide adenylyltransferase: Belba_0434.
Step 9: Deamino-NAD+ => NAD+. ATP + Deamino-NAD+ + L-Glutamine + H2O <=> AMP + Diphosphate + NAD+ + L-Glutamate (R00257, EC 6.3.5.1). Catalysed by NAD+ synthase (glutamine-hydrolysing): Belba_3387.

## De novo pyrimidine biosynthesis, glutamine (+ PRPP) => UMP (module M00051, partly present)
Step 1: L-Glutamine => Carbamoyl phosphate. 2 ATP + L-Glutamine + HCO3- + H2O <=> 2 ADP + Orthophosphate + L-Glutamate + Carbamoyl phosphate (R00575, EC 6.3.5.5). Catalysed by carbamoyl-phosphate synthase large subunit: Belba_0683; carbamoyl-phosphate synthase small subunit: Belba_1738.
Step 2: Carbamoyl phosphate => N-Carbamoyl-L-aspartate. Carbamoyl phosphate + L-Aspartate <=> Orthophosphate + N-Carbamoyl-L-aspartate (R01397, EC 2.1.3.2). Catalysed by aspartate carbamoyltransferase catalytic subunit: Belba_1946.
Step 3: N-Carbamoyl-L-aspartate => (S)-Dihydroorotate. (S)-Dihydroorotate + H2O <=> N-Carbamoyl-L-aspartate (R01993, EC 3.5.2.3). Catalysed by dihydroorotase: Belba_1556, Belba_1827.
Step 4: (S)-Dihydroorotate => Orotate. (S)-Dihydroorotate + Quinone <=> Orotate + Hydroquinone (R01868, EC 1.3.5.2). Catalysed by dihydroorotate dehydrogenase: Belba_1521.
Step 5: Orotate + 5-Phospho-alpha-D-ribose 1-diphosphate => Orotidine 5'-phosphate. Orotidine 5'-phosphate + Diphosphate <=> Orotate + 5-Phospho-alpha-D-ribose 1-diphosphate (R01870, EC 2.4.2.10). Catalysed by orotate phosphoribosyltransferase: Belba_2287.
Step 6: Orotidine 5'-phosphate => UMP. Orotidine 5'-phosphate <=> UMP + CO2 (R00965, EC 4.1.1.23). Catalysed by orotidine-5'-phosphate decarboxylase: Belba_1524.

## Menaquinone biosynthesis, chorismate (+ polyprenyl-PP) => menaquinol (module M00116, partly present)
Step 1: Chorismate <=> Isochorismate. Reaction R01717. No gene is listed for this step.
Step 2: Isochorismate => 2-Succinyl-5-enolpyruvyl-6-hydroxy-3-cyclohexene-1-carboxylate. Isochorismate + 2-Oxoglutarate <=> 2-Succinyl-5-enolpyruvyl-6-hydroxy-3-cyclohexene-1-carboxylate + CO2 (R08165, EC 2.2.1.9). Catalysed by 2-succinyl-5-enolpyruvyl-6-hydroxy-3-cyclohexene-1-carboxylate synthase: Belba_2242.
Step 3: 2-Succinyl-5-enolpyruvyl-6-hydroxy-3-cyclohexene-1-carboxylate => (1R,6R)-6-Hydroxy-2-succinylcyclohexa-2,4-diene-1-carboxylate. Reaction R08166. No gene is listed for this step.
Step 4: (1R,6R)-6-Hydroxy-2-succinylcyclohexa-2,4-diene-1-carboxylate => 2-Succinylbenzoate. Reaction R04031. No gene is listed for this step.
Step 5: 2-Succinylbenzoate => 2-Succinylbenzoyl-CoA. ATP + 2-Succinylbenzoate + CoA <=> AMP + Diphosphate + 2-Succinylbenzoyl-CoA (R04030, EC 6.2.1.26). Catalysed by o-succinylbenzoate---CoA ligase: Belba_2329.
Step 6: 2-Succinylbenzoyl-CoA => 1,4-Dihydroxy-2-naphthoyl-CoA. 2-Succinylbenzoyl-CoA <=> 1,4-Dihydroxy-2-naphthoyl-CoA + H2O (R07263, EC 4.1.3.36). Catalysed by naphthoate synthase: Belba_2330.
Step 7: 1,4-Dihydroxy-2-naphthoyl-CoA => 1,4-Dihydroxy-2-naphthoate. 1,4-Dihydroxy-2-naphthoyl-CoA + H2O <=> 1,4-Dihydroxy-2-naphthoate + CoA (R07262, EC 3.1.2.28). Catalysed by 1,4-dihydroxy-2-naphthoyl-CoA hydrolase: Belba_2244.
Step 8: 1,4-Dihydroxy-2-naphthoate + all-trans-Polyprenyl diphosphate => Demethylmenaquinol. all-trans-Polyprenyl diphosphate + 1,4-Dihydroxy-2-naphthoate <=> Demethylmenaquinol + Diphosphate + CO2 (R10757, EC 2.5.1.74). Catalysed by 1,4-dihydroxy-2-naphthoate polyprenyltransferase: Belba_2230.
Step 9: Demethylmenaquinol => Menaquinol. Demethylmenaquinol + S-Adenosyl-L-methionine <=> Menaquinol + S-Adenosyl-L-homocysteine (R09736, EC 2.1.1.163). Catalysed by demethylmenaquinone methyltransferase / 2-methoxy-6-polyprenyl-1,4-benzoquinol methylase: Belba_1606.

## Pimeloyl-ACP biosynthesis, BioC-BioH pathway, malonyl-ACP => pimeloyl-ACP (module M00572, partly present)
Step 1: Malonyl-[acyl-carrier protein] => Malonyl-[acp] methyl ester. Reaction R09543. No gene is listed for this step.
Step 2: Malonyl-[acp] methyl ester => 3-Ketoglutaryl-[acp] methyl ester. Malonyl-[acp] methyl ester + Malonyl-[acyl-carrier protein] <=> 3-Ketoglutaryl-[acp] methyl ester + CO2 + Acyl-carrier protein (R10115, EC 2.3.1.179). Catalysed by 3-oxoacyl-[acyl-carrier-protein] synthase II: Belba_3385.
Step 3: 3-Ketoglutaryl-[acp] methyl ester => 3-Hydroxyglutaryl-[acp] methyl ester. 3-Ketoglutaryl-[acp] methyl ester + NADPH + H+ <=> 3-Hydroxyglutaryl-[acp] methyl ester + NADP+ (R10116, EC 1.1.1.100). Catalysed by 3-oxoacyl-[acyl-carrier protein] reductase: Belba_1841.
Step 4: 3-Hydroxyglutaryl-[acp] methyl ester => Enoylglutaryl-[acp] methyl ester. Reaction R10117. No gene is listed for this step.
Step 5: Enoylglutaryl-[acp] methyl ester => Glutaryl-[acp] methyl ester. Enoylglutaryl-[acp] methyl ester + NADPH + H+ <=> Glutaryl-[acp] methyl ester + NADP+ (R10118, EC 1.3.1.10). Catalysed by enoyl-[acyl-carrier protein] reductase I: Belba_0404.
Step 6: Glutaryl-[acp] methyl ester => 3-Ketopimeloyl-[acp] methyl ester. Glutaryl-[acp] methyl ester + Malonyl-[acyl-carrier protein] <=> 3-Ketopimeloyl-[acp] methyl ester + CO2 + Acyl-carrier protein (R10119, EC 2.3.1.179). Catalysed by 3-oxoacyl-[acyl-carrier-protein] synthase II: Belba_3385.
Step 7: 3-Ketopimeloyl-[acp] methyl ester => 3-Hydroxypimeloyl-[acp] methyl ester. 3-Ketopimeloyl-[acp] methyl ester + NADPH + H+ <=> 3-Hydroxypimeloyl-[acp] methyl ester + NADP+ (R10120, EC 1.1.1.100). Catalysed by 3-oxoacyl-[acyl-carrier protein] reductase: Belba_1841.
Step 8: 3-Hydroxypimeloyl-[acp] methyl ester => Enoylpimeloyl-[acp] methyl ester. Reaction R10121. No gene is listed for this step.
Step 9: Enoylpimeloyl-[acp] methyl ester => Pimeloyl-[acyl-carrier protein] methyl ester. Enoylpimeloyl-[acp] methyl ester + NADPH + H+ <=> Pimeloyl-[acyl-carrier protein] methyl ester + NADP+ (R10122, EC 1.3.1.10). Catalysed by enoyl-[acyl-carrier protein] reductase I: Belba_0404.
Step 10: Pimeloyl-[acyl-carrier protein] methyl ester => Pimeloyl-[acyl-carrier protein]. Reaction R09725. No gene is listed for this step.

## Pantothenate biosynthesis, valine/L-aspartate => pantothenate (module M00119, partly present)
Step 1: L-Valine <=> 3-Methyl-2-oxobutanoic acid. L-Valine + 2-Oxoglutarate <=> 3-Methyl-2-oxobutanoic acid + L-Glutamate (R01214, EC 2.6.1.42). Catalysed by branched-chain amino acid aminotransferase: Belba_2423.
Step 2: 3-Methyl-2-oxobutanoic acid => 2-Dehydropantoate. 5,10-Methylenetetrahydrofolate + 3-Methyl-2-oxobutanoic acid + H2O <=> Tetrahydrofolate + 2-Dehydropantoate (R01226, EC 2.1.2.11). Catalysed by 3-methyl-2-oxobutanoate hydroxymethyltransferase: Belba_1594.
Step 3: 2-Dehydropantoate => (R)-Pantoate. Reaction R02472. No gene is listed for this step.
Step 4: New starting compound: L-Aspartate => beta-Alanine. L-Aspartate <=> beta-Alanine + CO2 (R00489, EC 4.1.1.11). Catalysed by aspartate 1-decarboxylase: Belba_1063; tyrosine decarboxylase / aspartate 1-decarboxylase: Belba_0914.
Step 5: (R)-Pantoate + beta-Alanine => Pantothenate. ATP + (R)-Pantoate + beta-Alanine <=> AMP + Diphosphate + Pantothenate (R02473, EC 6.3.2.1). Catalysed by pantoate--beta-alanine ligase: Belba_1064.

## Coenzyme M biosynthesis (module M00358, partly present)
Step 1: Phosphoenolpyruvate => (2R)-O-Phospho-3-sulfolactate. (2R)-O-Phospho-3-sulfolactate <=> Sulfite + Phosphoenolpyruvate (R07476, EC 4.4.1.19). Catalysed by phosphosulfolactate synthase: Belba_0911.
Step 2: (2R)-O-Phospho-3-sulfolactate => (2R)-3-Sulfolactate. (2R)-O-Phospho-3-sulfolactate + H2O <=> (2R)-3-Sulfolactate + Orthophosphate (R05789, EC 3.1.3.71). Catalysed by 2-phosphosulfolactate phosphatase: Belba_1968.
Step 3: (2R)-3-Sulfolactate => 3-Sulfopyruvate. (2R)-3-Sulfolactate + NAD+ <=> 3-Sulfopyruvate + NADH + H+ (R07136, EC 1.1.1.337). Catalysed by L-2-hydroxycarboxylate dehydrogenase (NAD+): Belba_1791.
Step 4: 3-Sulfopyruvate => Sulfoacetaldehyde. Reaction R05774. No gene is listed for this step.
Step 5: Sulfoacetaldehyde => Coenzyme M. Reaction R09153. No gene is listed for this step.

## Thiamine biosynthesis, archaea, AIR (+ NAD+) => TMP/TPP (module M00896, partly present)
Step 1: Glycine + NAD+ => ADP-5-ethyl-4-methylthiazole-2-carboxylate. Reaction R12026. No gene is listed for this step.
Step 2: ADP-5-ethyl-4-methylthiazole-2-carboxylate => 2-(2-Carboxy-4-methylthiazol-5-yl)ethyl phosphate. Reaction R10711. No gene is listed for this step.
Step 3: New starting compound: Aminoimidazole ribotide => 4-Amino-2-methyl-5-(phosphooxymethyl)pyrimidine. Reaction R03472. No gene is listed for this step.
Step 4: 4-Amino-2-methyl-5-(phosphooxymethyl)pyrimidine => 4-Amino-5-hydroxymethyl-2-methylpyrimidine diphosphate. ATP + 4-Amino-2-methyl-5-(phosphooxymethyl)pyrimidine <=> ADP + 4-Amino-5-hydroxymethyl-2-methylpyrimidine diphosphate (R04509, EC 2.7.4.7). Catalysed by hydroxymethylpyrimidine/phosphomethylpyrimidine kinase: Belba_3159.
Step 5: 4-Amino-5-hydroxymethyl-2-methylpyrimidine diphosphate + 2-(2-Carboxy-4-methylthiazol-5-yl)ethyl phosphate => Thiamin monophosphate. 4-Amino-5-hydroxymethyl-2-methylpyrimidine diphosphate + 2-(2-Carboxy-4-methylthiazol-5-yl)ethyl phosphate <=> Thiamin monophosphate + Diphosphate + CO2 (R10712, EC 2.5.1.3). Catalysed by thiamine-phosphate pyrophosphorylase: Belba_3160.
Step 6: Thiamin monophosphate => Thiamin diphosphate. ATP + Thiamin monophosphate <=> ADP + Thiamin diphosphate (R00617, EC 2.7.4.16). Catalysed by thiamine-monophosphate kinase: Belba_2025.

## Further reactions
* 2-Methoxy-6-all-trans-polyprenyl-1,4-benzoquinol => 5-Methoxy-2-methyl-3-(all-trans-polyprenyl)benzene-1,4-diol. S-Adenosyl-L-methionine + 2-Methoxy-6-all-trans-polyprenyl-1,4-benzoquinol <=> S-Adenosyl-L-homocysteine + 5-Methoxy-2-methyl-3-(all-trans-polyprenyl)benzene-1,4-diol (R09737, EC 2.1.1.201). Catalysed by demethylmenaquinone methyltransferase / 2-methoxy-6-polyprenyl-1,4-benzoquinol methylase: Belba_1606.
* Cob(II)yrinate a,c diamide => Adenosyl cobyrinate a,c diamide. 2 ATP + 2 Cob(II)yrinate a,c diamide + [Reduced NADPH---hemoprotein reductase] <=> 2 Triphosphate + 2 Adenosyl cobyrinate a,c diamide + [Oxidized NADPH---hemoprotein reductase] (R12184, EC 2.5.1.17). Catalysed by cob(I)alamin adenosyltransferase: Belba_2424.
* Coproporphyrin III => Fe-coproporphyrin III. Fe-coproporphyrin III + 2 H+ <=> Coproporphyrin III + Fe2+ (R11329, EC 4.99.1.9). Catalysed by protoporphyrin/coproporphyrin ferrochelatase: Belba_1399.
* Glycine => Iminoglycine. Glycine + Oxygen <=> Iminoglycine + Hydrogen peroxide (R07463, EC 1.4.3.19). Catalysed by glycine oxidase: Belba_0121.
* D-Fructose 6-phosphate => D-Mannose 6-phosphate. D-Mannose 6-phosphate <=> D-Fructose 6-phosphate (R00772, EC 5.3.1.8). Catalysed by mannose-6-phosphate isomerase: Belba_2395.
* UDP-glucose => UDP-glucuronate. UDP-glucose + H2O + 2 NAD+ <=> UDP-glucuronate + 2 NADH + 2 H+ (R00286, EC 1.1.1.22). Catalysed by UDPglucose 6-dehydrogenase: Belba_2369, Belba_2394.
* D-Glucuronate => L-Gulonate. L-Gulonate + NADP+ <=> D-Glucuronate + NADPH + H+ (R01481, EC 1.1.1.2). Catalysed by alcohol dehydrogenase (NADP+): Belba_2903.
* L-Gulonate => L-Gulono-1,4-lactone. L-Gulono-1,4-lactone + H2O <=> L-Gulonate (R02933, EC 3.1.1.17). Catalysed by gluconolactonase: Belba_2682.
* 2-Oxo-3-hydroxy-4-phosphobutanoate <=> O-Phospho-4-hydroxy-L-threonine. O-Phospho-4-hydroxy-L-threonine + 2-Oxoglutarate <=> 2-Oxo-3-hydroxy-4-phosphobutanoate + L-Glutamate (R05085, EC 2.6.1.52). Catalysed by phosphoserine aminotransferase: Belba_0512.
* 3-Amino-2-oxopropyl phosphate => Pyridoxine phosphate. 3-Amino-2-oxopropyl phosphate + 1-Deoxy-D-xylulose 5-phosphate <=> Pyridoxine phosphate + Orthophosphate + 2 H2O (R05838, EC 2.6.99.2). Catalysed by pyridoxine 5-phosphate synthase: Belba_1476.
* Pyridoxine phosphate => Pyridoxal phosphate. Pyridoxine phosphate + Oxygen <=> Hydrogen peroxide + Pyridoxal phosphate (R00278, EC 1.4.3.5). Catalysed by pyridoxamine 5'-phosphate oxidase: Belba_1368, Belba_2745.
* Pimeloyl-[acyl-carrier protein] => 8-Amino-7-oxononanoate. Pimeloyl-[acyl-carrier protein] + L-Alanine <=> 8-Amino-7-oxononanoate + Acyl-carrier protein + CO2 (R10124, EC 2.3.1.47). Catalysed by 8-amino-7-oxononanoate synthase: Belba_1397.
* Pimeloyl-CoA => 8-Amino-7-oxononanoate. Pimeloyl-CoA + L-Alanine <=> 8-Amino-7-oxononanoate + CoA + CO2 (R03210, EC 2.3.1.47). Catalysed by 8-amino-7-oxononanoate synthase: Belba_1397.
* L-Tyrosine => Tyramine. L-Tyrosine <=> Tyramine + CO2 (R00736, EC 4.1.1.25). Catalysed by tyrosine decarboxylase / aspartate 1-decarboxylase: Belba_0914.
* GTP => (8S)-3',8-Cyclo-7,8-dihydroguanosine 5'-triphosphate. GTP + S-Adenosyl-L-methionine + Reduced acceptor <=> (8S)-3',8-Cyclo-7,8-dihydroguanosine 5'-triphosphate + 5'-Deoxyadenosine + L-Methionine + Acceptor (R09394, EC 4.1.99.22). Catalysed by GTP 3',8-cyclase: Belba_1993.
* Precursor Z => Molybdopterin. Precursor Z + 2 Thiocarboxy-[sulfur-carrier protein] <=> Molybdopterin + 2 Sulfur-carrier protein (R09395, EC 2.8.1.12). Catalysed by molybdopterin synthase catalytic subunit: Belba_1986.
* Adenylated molybdopterin => Molybdoenzyme molybdenum cofactor. Adenylated molybdopterin + Molybdate <=> Molybdoenzyme molybdenum cofactor + AMP + H2O (R09735, EC 2.10.1.1). Catalysed by molybdopterin molybdotransferase: Belba_1992.
* 3-Aminopropanal => beta-Alanine. 3-Aminopropanal + NAD+ + H2O <=> beta-Alanine + NADH + H+ (R00904, EC 1.2.1.3). Catalysed by aldehyde dehydrogenase (NAD+): Belba_1387.
* Chorismate => 4-Amino-4-deoxychorismate. Chorismate + L-Glutamine <=> 4-Amino-4-deoxychorismate + L-Glutamate (R01716, EC 2.6.1.85). Catalysed by para-aminobenzoate synthetase component I: Belba_3456.
* Phylloquinone => Phylloquinol. Phylloquinone + NADH + H+ <=> Phylloquinol + NAD+ (R03816, EC 1.6.5.2). Catalysed by NAD(P)H dehydrogenase (quinone): Belba_2440; NAD(P)H dehydrogenase (quinone): Belba_1037, Belba_2753, Belba_2762.
* Heme => Heme O. Heme + H2O + trans,trans-Farnesyl diphosphate <=> Heme O + Diphosphate (R07411, EC 2.5.1.141). Catalysed by heme o synthase: Belba_3788.
* Heme O => Heme A. Heme O + H2O + 2 Acceptor <=> Heme A + 2 Reduced acceptor (R07412, EC 1.17.99.9). Catalysed by heme a synthase: Belba_3789.
* GTP => 7,8-Dihydroneopterin 3'-triphosphate. GTP + H2O <=> 7,8-Dihydroneopterin 3'-triphosphate + Formate (R00424, EC 3.5.4.16). Catalysed by GTP cyclohydrolase IA: Belba_0196.
* 7,8-Dihydroneopterin 3'-triphosphate => 6-Pyruvoyltetrahydropterin. 7,8-Dihydroneopterin 3'-triphosphate <=> 6-Pyruvoyltetrahydropterin + Triphosphate (R04286, EC 4.2.3.12). Catalysed by 6-pyruvoyltetrahydropterin/6-carboxytetrahydropterin synthase: Belba_0197, Belba_0238, Belba_2000.
* 4-Methyl-5-(2-phosphooxyethyl)thiazole + 4-Amino-5-hydroxymethyl-2-methylpyrimidine diphosphate => Thiamin monophosphate. 4-Amino-5-hydroxymethyl-2-methylpyrimidine diphosphate + 4-Methyl-5-(2-phosphooxyethyl)thiazole <=> Diphosphate + Thiamin monophosphate (R03223, EC 2.5.1.3). Catalysed by thiamine-phosphate pyrophosphorylase: Belba_3160.
* Menaquinone => Menaquinol. Menaquinone + H+ + NADH <=> Menaquinol + NAD+ (R02964, EC 1.6.5.2). Catalysed by NAD(P)H dehydrogenase (quinone): Belba_2440; NAD(P)H dehydrogenase (quinone): Belba_1037, Belba_2753, Belba_2762.
* NAD+ => NADP+. ATP + NAD+ <=> ADP + NADP+ (R00104, EC 2.7.1.23). Catalysed by NAD+ kinase: Belba_1471.
* Dihydrofolate <=> Folate. Dihydrofolate + NAD+ <=> Folate + NADH + H+ (R02235, EC 1.5.1.3). Catalysed by dihydrofolate reductase: Belba_3552.
* Folate => Tetrahydrofolate. Tetrahydrofolate + 2 NAD+ <=> Folate + 2 NADH + 2 H+ (R00937, EC 1.5.1.3). Catalysed by dihydrofolate reductase: Belba_3552.
* Tetrahydrofolate <=> THF-L-glutamate. ATP + Tetrahydrofolate + L-Glutamate <=> ADP + Orthophosphate + THF-L-glutamate (R00942, EC 6.3.2.17). Catalysed by dihydrofolate synthase / folylpolyglutamate synthase: Belba_3019.
* Folate => Tetrahydrofolate. Tetrahydrofolate + 2 NADP+ <=> Folate + 2 NADPH + 2 H+ (R00940, EC 1.5.1.3). Catalysed by dihydrofolate reductase: Belba_3552.
* Dihydrofolate <=> Folate. Dihydrofolate + NADP+ <=> Folate + NADPH + H+ (R02236, EC 1.5.1.3). Catalysed by dihydrofolate reductase: Belba_3552.
* UDP-glucuronate <=> UDP-D-galacturonate (R01385, EC 5.1.3.6). Catalysed by UDP-glucuronate 4-epimerase: Belba_2106.
* Thiamine => 5-(2-Hydroxyethyl)-4-methylthiazole + 4-Amino-5-hydroxymethyl-2-methylpyrimidine. Thiamine + H2O <=> 4-Amino-5-hydroxymethyl-2-methylpyrimidine + 5-(2-Hydroxyethyl)-4-methylthiazole + H+ (R02133, EC 3.5.99.2). Catalysed by thiaminase (transcriptional activator TenA): Belba_3158.
* 4-Amino-5-hydroxymethyl-2-methylpyrimidine => 4-Amino-2-methyl-5-(phosphooxymethyl)pyrimidine. ATP + 4-Amino-5-hydroxymethyl-2-methylpyrimidine <=> ADP + 4-Amino-2-methyl-5-(phosphooxymethyl)pyrimidine (R03471, EC 2.7.1.49). Catalysed by hydroxymethylpyrimidine/phosphomethylpyrimidine kinase: Belba_3159.
* 5-(2-Hydroxyethyl)-4-methylthiazole => 4-Methyl-5-(2-phosphooxyethyl)thiazole. ATP + 5-(2-Hydroxyethyl)-4-methylthiazole <=> ADP + 4-Methyl-5-(2-phosphooxyethyl)thiazole (R04448, EC 2.7.1.50). Catalysed by hydroxyethylthiazole kinase: Belba_3161.
* Enzyme N6-(dihydrolipoyl)lysine <=> Enzyme N6-(lipoyl)lysine. Enzyme N6-(dihydrolipoyl)lysine + NAD+ <=> Enzyme N6-(lipoyl)lysine + NADH + H+ (R07618, EC 1.8.1.4). Catalysed by dihydrolipoyl dehydrogenase: Belba_1343, Belba_1843.
* L-Methionine => S-Adenosyl-L-methionine. Orthophosphate + Diphosphate + S-Adenosyl-L-methionine <=> ATP + L-Methionine + H2O (R00177, EC 2.5.1.6). Catalysed by S-adenosylmethionine synthetase: Belba_1229.
* Nicotinamide => Nicotinate. Nicotinamide + H2O <=> Nicotinate + Ammonia (R01268, EC 3.5.1.19). Catalysed by nicotinamidase/pyrazinamidase: Belba_2483.
* Nicotinate => Nicotinate D-ribonucleotide. Nicotinate D-ribonucleotide + Diphosphate + ADP + Orthophosphate <=> Nicotinate + 5-Phospho-alpha-D-ribose 1-diphosphate + ATP + H2O + H+ (R01724, EC 6.3.4.21). Catalysed by nicotinate phosphoribosyltransferase: Belba_2481.
* Cob(I)alamin => Cobamide coenzyme. ATP + Cob(I)alamin <=> Triphosphate + Cobamide coenzyme (R01492, EC 2.5.1.17). Catalysed by cob(I)alamin adenosyltransferase: Belba_2424.
* 3-(4-Hydroxyphenyl)pyruvate => Homogentisate. 3-(4-Hydroxyphenyl)pyruvate + Oxygen <=> Homogentisate + CO2 (R02521, EC 1.13.11.27). Catalysed by 4-hydroxyphenylpyruvate dioxygenase: Belba_2900.
* L-Cysteine => [Enzyme]-S-sulfanylcysteine. [Enzyme]-cysteine + L-Cysteine <=> [Enzyme]-S-sulfanylcysteine + L-Alanine (R07460, EC 2.8.1.7). Catalysed by cysteine desulfurase: Belba_0647, Belba_0949, Belba_2907.
* 7,8-Dihydrobiopterin => Tetrahydrobiopterin. Tetrahydrobiopterin + NADP+ <=> 7,8-Dihydrobiopterin + NADPH + H+ (R11765, EC 1.5.1.3). Catalysed by dihydrofolate reductase: Belba_3552.
* THF-polyglutamate <=> THF-polyglutamate. ATP + THF-polyglutamate(n) + L-Glutamate <=> ADP + Orthophosphate + THF-polyglutamate(n+1) (R04241, EC 6.3.2.17). Catalysed by dihydrofolate synthase / folylpolyglutamate synthase: Belba_3019.

## Modules complete in this genome
* Adenine ribonucleotide biosynthesis, IMP => ADP,ATP (M00049)
* Pyrimidine ribonucleotide biosynthesis, UMP => UDP/UTP,CDP/CTP (M00052)
* C1-unit interconversion, prokaryotes (M00140)
* Coenzyme A biosynthesis, pantothenate => CoA (M00120)
* Heme biosynthesis, plants and bacteria, glutamate => heme (M00121)
* Lipoic acid biosynthesis, plants and bacteria, octanoyl-ACP => dihydrolipoyl-E2/H (M00881)
